One subsystem of Pichia pastoris genome-scale metabolic model (EricAntonGarcia/AlgorithmsRPP), a genome-scale metabolic model of Komagataella pastoris: 3 reactions and 4 genes.

1. ATP:oligophosphate phosphotransferase, EC 2.7.4.1
   5 phosphate + 5 ATP <=> oligophosphate (5-p) + 5 ADP  (vacuole)
   Genes: PAS_chr1-4_0017 or PAS_chr2-2_0420 or PAS_chr2-1_0668

2. Endopolyhosphatase, EC 3.6.1.10
   20 oligophosphate (5-p) <=> polyphosphate (100-p) + 20 H2O  (vacuole)
   Genes: PAS_chr1-4_0017

3. Exopolyphosphatase
   oligophosphate (5-p) + 4 H2O => 5 phosphate  (vacuole)
   Genes: PAS_chr2-1_0101

Subsystem: Polyphosphate metabolism